Butanoate metabolism in Staphylococcus epidermidis NIHLM040
Subsystem of AGORA2 Staphylococcus epidermidis NIHLM040, a genome-scale metabolic model of Staphylococcus epidermidis NIHLM040, version 2.01. It holds 7 reactions and 11 genes.

reaction | equation | compartment | EC | gene rule | PMID
2HYDOGDH: 2-hydroxyglutarate dehydrogenase | 2-Oxoglutarate + H+ + NADH <-> 2-hydroxyglutarate + NAD+ | cytosol | 1.1.99.2 | WP_002497993.1 | -
ACLDC: acetolactate decarboxylase | (S)-2-Acetolactate + H+ -> (R)-Acetoin + CO2 | cytosol | 4.1.1.5 | HMPREF9986_RS11550 or WP_002497754.1 | -
ACTNDH: acetoin dehydrogenase complex | (R)-Acetoin + CoA + NAD+ <-> Acetaldehyde + Acetyl-CoA + H+ + NADH | cytosol | 2.3.1.190 | HMPREF9986_RS08105 and HMPREF9986_RS08120 and HMPREF9986_RS08115 and HMPREF9986_RS08110 | -
BTDD_RR: R R butanediol dehydrogenase | R R 2 3 Butanediol + NAD+ <-> (R)-Acetoin + H+ + NADH | cytosol | 1.1.1.4 | HMPREF9986_RS11215 | -
ACOAD1: acyl-CoA dehydrogenase (butanoyl-CoA) | crotonoyl-CoA(4-) + H+ + NADH <-> Butanoyl-CoA + NAD+ | cytosol | 1.3.8.1 | HMPREF9986_RS03740 | -
PHPB2i: acetoacetyl-CoA reductase reversible | Acetoacetyl-CoA + H+ + NADPH -> (S)-3-hydroxybutanoyl-CoA(4-) + NADP+ | cytosol | - | WP_002473392.1 or WP_002473392.1 | -
SBTDOX: (S,S)-Butane-2,3-diol:NAD+ oxidoreductase | (S,S)-2,3-Butanediol + NAD+ <-> (S)-Acetoin + H+ + NADH | cytosol | 1.1.1.76 | HMPREF9986_RS07860 | -

Genes: WP_002497993.1, HMPREF9986_RS11550, WP_002497754.1, HMPREF9986_RS03740, HMPREF9986_RS08105, HMPREF9986_RS08120, HMPREF9986_RS08115, HMPREF9986_RS08110, HMPREF9986_RS11215, WP_002473392.1, HMPREF9986_RS07860